Sulfur relay system - Brevibacillus sp. NSP2.1
KEGG pathway brep04122
Organism: Brevibacillus sp. NSP2.1 (Prokaryotes > Bacteria > Bacilli > Brevibacillus)
Projected from a reference pathway through KEGG orthologs, so not all of it need apply to this organism.
Only part of this genome's gene assignments is listed here.
Class: Genetic Information Processing > Folding, sorting and degradation

Genes:
* mnmA (M655_012950): tRNA-uridine 2-sulfurtransferase [K00566; EC 2.8.1.13]
* thiI (M655_008415): tRNA uracil 4-sulfurtransferase [K03151; EC 2.8.1.4]
* thiS (M655_013075): sulfur carrier protein [K03154]
* moaC (M655_008025): cyclic pyranopterin monophosphate synthase [K03637; EC 4.6.1.17]
* moaA (M655_016715): GTP 3',8-cyclase [K03639; EC 4.1.99.22]
* moaA (M655_019505): GTP 3',8-cyclase [K03639; EC 4.1.99.22]
* M655_018915: M67 family metallopeptidase [K21140; EC 3.13.1.6]
